AGORA2 Acinetobacter baumannii 6013113: Pentose phosphate pathway
Organism: Acinetobacter baumannii 6013113
14 reactions and 14 genes.

1. Deoxyribokinase, EC 2.7.1.15
   ATP + 2-deoxy-D-ribose → 2-deoxy-D-ribose 5-phosphate(2-) + ADP + H+  (cytosol)
   Genes: Acinetobacter_baumannii_6013113__.RAST.CDS.3331

2. Sedoheptulose 1,7-bisphosphate D-glyceraldehyde-3-phosphate-lyase, EC 4.1.2.13
   Sedoheptulose 1,7-bisphosphate ⇌ Dihydroxyacetone phosphate + D-Erythrose 4-phosphate  (cytosol)
   Genes: Acinetobacter_baumannii_6013113__.RAST.CDS.199

3. Transaldolase, EC 2.2.1.2
   Glyceraldehyde 3-phosphate + Sedoheptulose 7-phosphate ⇌ D-Erythrose 4-phosphate + D-Fructose 6-phosphate  (cytosol)
   Genes: Acinetobacter_baumannii_6013113__.RAST.CDS.3459 or Acinetobacter_baumannii_6013113__.RAST.CDS.965

4. Transketolase, EC 2.2.1.1
   D-Erythrose 4-phosphate + D-xylulose 5-phosphate(2-) ⇌ D-Fructose 6-phosphate + Glyceraldehyde 3-phosphate  (cytosol)
   Genes: Acinetobacter_baumannii_6013113__.RAST.CDS.173 or Acinetobacter_baumannii_6013113__.RAST.CDS.3079 or Acinetobacter_baumannii_6013113__.RAST.CDS.3080

5. 2-dehydro-3-deoxy-D-gluconate-6-phosphate, EC 4.1.2.14
   2-Dehydro-3-deoxy-D-gluconate 6-phosphate ⇌ Glyceraldehyde 3-phosphate + Pyruvate  (cytosol)
   Genes: Acinetobacter_baumannii_6013113__.RAST.CDS.422 and Acinetobacter_baumannii_6013113__.RAST.CDS.422

6. Transketolase, EC 2.2.1.1
   alpha-D-Ribose 5-phosphate + D-xylulose 5-phosphate(2-) ⇌ Glyceraldehyde 3-phosphate + Sedoheptulose 7-phosphate  (cytosol)
   Genes: Acinetobacter_baumannii_6013113__.RAST.CDS.173 or Acinetobacter_baumannii_6013113__.RAST.CDS.3079 or Acinetobacter_baumannii_6013113__.RAST.CDS.3080

7. Glucose dehydrogenase (ubiquinone-8 as acceptor), periplasmatic
   D-glucose [periplasm] + H2O [periplasm] + Ubiquinone-8 [cytosol] → D-gluconate [periplasm] + H+ [periplasm] + Ubiquinol-8 [cytosol]

8. gluconokinase, EC 2.7.1.12
   ATP + D-gluconate → 6-Phospho-D-gluconate + ADP + H+  (cytosol)
   Genes: Acinetobacter_baumannii_6013113__.RAST.CDS.424

9. 6-phosphogluconate dehydratase, EC 4.2.1.12
   6-Phospho-D-gluconate → 2-Dehydro-3-deoxy-D-gluconate 6-phosphate + H2O  (cytosol)
   Genes: Acinetobacter_baumannii_6013113__.RAST.CDS.421

10. Phosphopentomutase, EC 5.4.2.-, 5.4.2.2, 5.4.2.7
   alpha-D-Ribose 1-phosphate ⇌ alpha-D-Ribose 5-phosphate  (cytosol)

11. Phosphoribosylpyrophosphate Synthetase, EC 2.7.6.1
   ATP + alpha-D-Ribose 5-phosphate ⇌ AMP + H+ + 5-Phospho-alpha-D-ribose 1-diphosphate  (cytosol)
   Genes: Acinetobacter_baumannii_6013113__.RAST.CDS.1201 or Acinetobacter_baumannii_6013113__.RAST.CDS.1763

12. Ribose-5-Phosphate Isomerase, EC 5.3.1.6
   alpha-D-Ribose 5-phosphate ⇌ D-ribulose 5-phosphate(2-)  (cytosol)
   Genes: Acinetobacter_baumannii_6013113__.RAST.CDS.3324

13. Ribulose 5-Phosphate 3-Epimerase, EC 5.1.3.1
   D-ribulose 5-phosphate(2-) ⇌ D-xylulose 5-phosphate(2-)  (cytosol)
   Genes: Acinetobacter_baumannii_6013113__.RAST.CDS.114

14. Ribokinase, EC 2.7.1.15
   ATP + D-ribose → ADP + H+ + alpha-D-Ribose 5-phosphate  (cytosol)
   Genes: Acinetobacter_baumannii_6013113__.RAST.CDS.3331